Murein Recycling in an organism or community that the file does not name
Subsystem of SRR9206015.asm1 (Gibbons-Lab/2021_microbiome_course_data), a genome-scale metabolic model of an organism or community that the file does not name. It holds 35 reactions and 17 genes.
The model file names no subsystems; reactions are grouped by the subsystem or pathway that their identifiers have in BiGG, VMH, KEGG or MetaCyc, so a group may be only a fragment of its pathway.

reaction | equation | compartment | EC | gene rule | PMID
D-alanine-D-alanine dipeptidase | D-Alanyl-D-alanine + H2O -> 2 D-Alanine | cytosol | 3.4.13.22 | k141_3206_78 | -
L-alanyl-gamma-L-glutamate peptidase | L-alanine-L-glutamate + H2O -> L-Alanine + L-Glutamate | cytosol | 3.4.13.18 | k141_3462_87 or k141_543_41 | -
Murein D,D-endopeptidase (murein3px4p) (periplasm) | H2O + Two disacharide linked murein units, tripeptide crosslinked tetrapeptide (A2pm->D-ala) (middle of chain) -> Two linked disacharide tetrapeptide and tripeptide murein units (uncrosslinked, middle of chain) | periplasm | - | k141_2411_55 or k141_2464_3 or k141_460_17 | -
Murein lytic transglycosylase (murein4p3p) (periplasm) | Two linked disacharide tetrapeptide and tripeptide murein units (uncrosslinked, middle of chain) -> N-Acetyl-D-glucosamine(anhydrous)N-Acetylmuramyl-tripeptide + N-Acetyl-D-glucosamine(anhydrous)N-Acetylmuramyl-tetrapeptide | periplasm | - | k141_1076_60 or k141_306_40 or k141_543_11 | -
N-Acetyl-D-glucosamine(anhydrous)N-Acetylmuramyl-tripeptide amidase (periplasm) | N-Acetyl-D-glucosamine(anhydrous)N-Acetylmuramyl-tripeptide + H2O -> L-alanine-D-glutamate-meso-2,6-diaminoheptanedioate + N-Acetyl-D-glucosamine(anhydrous)N-Acetylmuramic acid | periplasm | - | k141_1278_6 | -
Tripeptide (LalaDgluMdap) transport via ABC system (periplasm) | L-alanine-D-glutamate-meso-2,6-diaminoheptanedioate [periplasm] + ATP [cytosol] + H2O [cytosol] -> L-alanine-D-glutamate-meso-2,6-diaminoheptanedioate [cytosol] + ADP [cytosol] + H+ [cytosol] + Phosphate [cytosol] | several | - | - | -
UDP-N-acetylmuramate:L-alanyl-gamma-D-glutamyl-meso-diaminopimelate ligase | L-alanine-D-glutamate-meso-2,6-diaminoheptanedioate + ATP + UDP-N-acetylmuramate -> ADP + H+ + Phosphate + UDP-N-acetylmuramoyl-L-alanyl-D-gamma-glutamyl-meso-2,6-diaminopimelate | cytosol | - | k141_3574_129 | -
GlcNAc-anhMurNAc transport in via proton symport (periplasm) | N-Acetyl-D-glucosamine(anhydrous)N-Acetylmuramic acid [periplasm] + H+ [periplasm] -> N-Acetyl-D-glucosamine(anhydrous)N-Acetylmuramic acid [cytosol] + H+ [cytosol] | several | - | k141_3206_5 | -
N-Acetyl-D-glucosamine(anhydrous)N-Acetylmuramyl beta -1,4-N-acetylglucosaminidase | N-Acetyl-D-glucosamine(anhydrous)N-Acetylmuramic acid + H2O -> N-Acetyl-D-glucosamine + 1,6-anhydrous-N-Acetylmuramate | cytosol | - | k141_3574_20 | -
N-acetylglucosamine kinase | N-Acetyl-D-glucosamine + ATP -> N-Acetyl-D-glucosamine 6-phosphate + ADP + H+ | cytosol | 2.7.1.59 | k141_4085_19 | -
1,6-anhydrous-N-Acetylmuramate kinase | 1,6-anhydrous-N-Acetylmuramate + ATP + H2O -> N-acetylmuramate 6-phosphate + ADP + H+ | cytosol | - | - | -
GlcNAc-anhMurNAc tripeptide transport in via proton symport (periplasm) | N-Acetyl-D-glucosamine(anhydrous)N-Acetylmuramyl-tripeptide [periplasm] + H+ [periplasm] -> N-Acetyl-D-glucosamine(anhydrous)N-Acetylmuramyl-tripeptide [cytosol] + H+ [cytosol] | several | - | k141_3206_5 | -
N-Acetyl-D-glucosamine(anhydrous)N-Acetylmuramyl-tripeptide amidase | N-Acetyl-D-glucosamine(anhydrous)N-Acetylmuramyl-tripeptide + H2O -> L-alanine-D-glutamate-meso-2,6-diaminoheptanedioate + N-Acetyl-D-glucosamine(anhydrous)N-Acetylmuramic acid | cytosol | - | k141_1278_6 | -
N-Acetyl-D-glucosamine(anhydrous)N-Acetylmuramyl-tripeptide beta -1,4-N-acetylglucosaminidase | N-Acetyl-D-glucosamine(anhydrous)N-Acetylmuramyl-tripeptide + H2O -> N-Acetyl-D-glucosamine + 1,6-anhydrous-N-Acetylmuramyl-tripeptide | cytosol | - | k141_3574_20 | -
Anhydrous-N-Acetylmuramyl-tripeptide amidase | 1,6-anhydrous-N-Acetylmuramyl-tripeptide + H2O -> L-alanine-D-glutamate-meso-2,6-diaminoheptanedioate + 1,6-anhydrous-N-Acetylmuramate | cytosol | - | k141_1278_6 | -
N-Acetyl-D-glucosamine(anhydrous)N-Acetylmuramyl-tetrapeptide amidase (periplasm) | N-Acetyl-D-glucosamine(anhydrous)N-Acetylmuramyl-tetrapeptide + H2O -> L-alanine-D-glutamate-meso-2,6-diaminoheptanedioate-D-alanine + N-Acetyl-D-glucosamine(anhydrous)N-Acetylmuramic acid | periplasm | - | k141_1278_6 | -
Tetrapeptide L,D-carboxypeptidase (periplasm) | L-alanine-D-glutamate-meso-2,6-diaminoheptanedioate-D-alanine + H2O -> L-alanine-D-glutamate-meso-2,6-diaminoheptanedioate + D-Alanine | periplasm | - | k141_460_17 | -
N-Acetyl-D-glucosamine(anhydrous)N-Acetylmuramyl-tetrapeptide L,D-carboxypeptidase (periplasmic) | N-Acetyl-D-glucosamine(anhydrous)N-Acetylmuramyl-tetrapeptide + H2O -> D-Alanine + N-Acetyl-D-glucosamine(anhydrous)N-Acetylmuramyl-tripeptide | periplasm | - | k141_460_17 | -
GlcNAc-anhMurNAc tetrapeptide transport in via proton symport (periplasm) | N-Acetyl-D-glucosamine(anhydrous)N-Acetylmuramyl-tetrapeptide [periplasm] + H+ [periplasm] -> N-Acetyl-D-glucosamine(anhydrous)N-Acetylmuramyl-tetrapeptide [cytosol] + H+ [cytosol] | several | - | k141_3206_5 | -
N-Acetyl-D-glucosamine(anhydrous)N-Acetylmuramyl-tetrapeptide amidase | N-Acetyl-D-glucosamine(anhydrous)N-Acetylmuramyl-tetrapeptide + H2O -> L-alanine-D-glutamate-meso-2,6-diaminoheptanedioate-D-alanine + N-Acetyl-D-glucosamine(anhydrous)N-Acetylmuramic acid | cytosol | - | k141_1278_6 | -
Tetrapeptide L,D-carboxypeptidase | L-alanine-D-glutamate-meso-2,6-diaminoheptanedioate-D-alanine + H2O -> L-alanine-D-glutamate-meso-2,6-diaminoheptanedioate + D-Alanine | cytosol | - | k141_1469_2 | -
UDP-N-acetylmuramate:L-alanyl-gamma-D-glutamyl-meso-diaminopimelate-D-alanine ligase | L-alanine-D-glutamate-meso-2,6-diaminoheptanedioate-D-alanine + ATP + UDP-N-acetylmuramate -> ADP + H+ + Phosphate + UDP-N-acetylmuramoyl-L-alanyl-D-gamma-glutamyl-meso-2,6-diaminopimelate-D-alanine | cytosol | - | k141_3574_129 | -
UDP-N-acetylmuramoyl-L-alanyl-D-gamma-glutamyl-meso-2,6-diaminopimelate-D-alanine L,D-carboxypeptidase | H2O + UDP-N-acetylmuramoyl-L-alanyl-D-gamma-glutamyl-meso-2,6-diaminopimelate-D-alanine -> D-Alanine + UDP-N-acetylmuramoyl-L-alanyl-D-gamma-glutamyl-meso-2,6-diaminopimelate | cytosol | - | k141_1469_2 | -
N-Acetyl-D-glucosamine(anhydrous)N-Acetylmuramyl-tetrapeptide L,D-carboxypeptidase | N-Acetyl-D-glucosamine(anhydrous)N-Acetylmuramyl-tetrapeptide + H2O -> D-Alanine + N-Acetyl-D-glucosamine(anhydrous)N-Acetylmuramyl-tripeptide | cytosol | - | k141_1469_2 | -
N-Acetyl-D-glucosamine(anhydrous)N-Acetylmuramyl-tetrapeptide beta -1,4-N-acetylglucosaminidase | N-Acetyl-D-glucosamine(anhydrous)N-Acetylmuramyl-tetrapeptide + H2O -> N-Acetyl-D-glucosamine + 1,6-anhydrous-N-Acetylmuramyl-tetrapeptide | cytosol | - | k141_3574_20 | -
Anhydrous-N-Acetylmuramyl-tetrapeptide amidase | 1,6-anhydrous-N-Acetylmuramyl-tetrapeptide + H2O -> L-alanine-D-glutamate-meso-2,6-diaminoheptanedioate-D-alanine + 1,6-anhydrous-N-Acetylmuramate | cytosol | - | k141_1278_6 | -
Anhydrous-N-Acetylmuramyl-tetrapeptide L,D-carboxypeptidase | 1,6-anhydrous-N-Acetylmuramyl-tetrapeptide + H2O -> D-Alanine + 1,6-anhydrous-N-Acetylmuramyl-tripeptide | cytosol | - | k141_1469_2 | -
Murein D,D-endopeptidase (murein5px4p) (periplasm) | H2O + Two disacharide linked murein units, pentapeptide crosslinked tetrapeptide (A2pm->D-ala) (middle of chain) -> Two linked disacharide pentapeptide and tetrapeptide murein units (uncrosslinked, middle of chain) | periplasm | - | k141_2411_55 or k141_2464_3 or k141_460_17 | -
Murein D,D-endopeptidase (murein4px4px4p) (periplasm) | H2O + Three disacharide linked murein units (tetrapeptide crosslinked tetrapeptide (A2pm->D-ala) & tetrapeptide corsslinked tetrapeptide (A2pm->D-ala)) (middle of chain) -> Three disacharide linked murein units (tetrapeptide crosslinked tetrapeptide (A2pm->D-ala), one uncrosslinked tetrapaptide) (middle of chain) | periplasm | - | k141_2411_55 or k141_2464_3 or k141_460_17 | -
Murein lytic transglycosylase (murein4px4p4p) (periplasm) | Three disacharide linked murein units (tetrapeptide crosslinked tetrapeptide (A2pm->D-ala), one uncrosslinked tetrapaptide) (middle of chain) -> N-Acetyl-D-glucosamine(anhydrous)N-Acetylmuramyl-tetrapeptide + Two disacharide linked murein units, tetrapeptide corsslinked tetrapeptide (A2pm->D-ala) (middle of chain) | periplasm | - | k141_1076_60 or k141_306_40 or k141_543_11 | -
Murein D,D-endopeptidase (murein4px4p) (periplasm) | H2O + Two disacharide linked murein units, tetrapeptide corsslinked tetrapeptide (A2pm->D-ala) (middle of chain) -> Two linked disacharide tetrapeptide murein units (uncrosslinked, middle of chain) | periplasm | - | k141_2411_55 or k141_2464_3 or k141_460_17 | -
Murein lytic transglycosylase (murein4p4p) (periplasm) | Two linked disacharide tetrapeptide murein units (uncrosslinked, middle of chain) -> 2 N-Acetyl-D-glucosamine(anhydrous)N-Acetylmuramyl-tetrapeptide | periplasm | - | k141_1076_60 or k141_306_40 or k141_543_11 | -
Murein L,D-endopeptidase (murein3px3p) (periplasm) | H2O + Two disacharide linked murein units, tripeptide crosslinked tripeptide (A2pm->A2pm) (middle of chain) -> Two linked disacharide tripeptide murein units (uncrosslinked, middle of chain) | periplasm | - | k141_1936_2 or k141_2464_3 or k141_2932_12 | -
Murein lytic transglycosylase (murein3p3p) (periplasm) | Two linked disacharide tripeptide murein units (uncrosslinked, middle of chain) -> 2 N-Acetyl-D-glucosamine(anhydrous)N-Acetylmuramyl-tripeptide | periplasm | - | k141_1076_60 or k141_306_40 or k141_543_11 | -
Murein L,D-endopeptidase (murein5px3p) (periplasm) | H2O + Two disacharide linked murein units, pentapeptide corsslinked tripeptide (A2pm->A2pm) (middle of chain) -> Two linked disacharide pentapeptide and tripeptide murein units (uncrosslinked, middle of chain) | periplasm | - | k141_1936_2 or k141_2464_3 or k141_2932_12 | -

Genes: k141_1469_2, k141_460_17, k141_4085_19, k141_1278_6, k141_3574_20, k141_3206_5, k141_3206_78, k141_3462_87, k141_543_41, k141_2411_55, k141_2464_3, k141_1936_2, k141_2932_12, k141_1076_60, k141_306_40, k141_543_11, k141_3574_129